D-glucarate degradation II in an organism or community that the file does not name
Subsystem of Model Exported from COBRA Toolbox (sybirg/S12_gem), a genome-scale metabolic model of an organism or community that the file does not name. It holds 3 reactions and 4 genes.

reaction | equation | compartment | EC | gene rule | PMID
GLUCARDEHYDRA-RXN: D-glucarate dehydratase | D-glucarate => 5-dehydro-4-deoxy-D-glucarate + H2O | unknownCompartment1 | - | RPPX_RS12960 | -
4.2.1.41-RXN: 5-dehydro-4-deoxy-D-glucarate dehydratase | 5-dehydro-4-deoxy-D-glucarate + H+ => CO2 + 2,5-dioxopentanoate + H2O | unknownCompartment1 | - | RPPX_RS20380 | -
25-DIOXOVALERATE-DEHYDROGENASE-RXN: alpha-ketoglutaric semialdehyde dehydrogenase;2,5-dioxovalerate dehydrogenase;alpha-ketoglutarate semialdehyde dehydrogenase;2,5-dioxopentanoate dehydrogenase | 2,5-dioxopentanoate + NADP+ + H2O => 2-oxoglutarate + NADPH + 2 H+ | unknownCompartment1 | - | RPPX_RS02910 or RPPX_RS24425 | -